Reactions with no subsystem in Lacticaseibacillus paracasei (part 1 of 2)
Subsystem of Lactobacillus paracasei strain IIA (Tjmoutinho/Lactobacillus), a genome-scale metabolic model of Lacticaseibacillus paracasei. It holds 297 reactions and 226 genes.

reaction | equation | compartment | EC | gene rule | PMID
rxn00390_c: N-Acyl-L-aspartate amidohydrolase | H2O + N-Acyl-L-aspartate ⇌ L-Aspartate + Carboxylic acid | cytosol | 3.5.1.15 | 1597__SBML_DOToSBML_DOT__peg_._2092 | -
rxn12637_c: aminopeptidase | H2O + gly-asp-L ⇌ Glycine + L-Aspartate | cytosol | 3.4.13.18 | 1597__SBML_DOToSBML_DOT__peg_._755 or (1597__SBML_DOToSBML_DOT__peg_._124 or 1597__SBML_DOToSBML_DOT__peg_._1625) | -
rxn12846_c: Gly-Phe aminopeptidase | H2O + Gly-Phe ⇌ Glycine + L-Phenylalanine | cytosol | 3.4.11.2 | 1597__SBML_DOToSBML_DOT__peg_._755 or (1597__SBML_DOToSBML_DOT__peg_._124 or 1597__SBML_DOToSBML_DOT__peg_._1625) | -
rxn12641_c: aminopeptidase | H2O + L-alanylglycine ⇌ Glycine + L-Alanine | cytosol | 3.4.13.18 | 1597__SBML_DOToSBML_DOT__peg_._755 or (1597__SBML_DOToSBML_DOT__peg_._124 or 1597__SBML_DOToSBML_DOT__peg_._1625) | -
rxn12847_c: Gly-Try aminopeptidase | H2O + Gly-Tyr ⇌ Glycine + L-Tyrosine | cytosol | 3.4.11.2 | 1597__SBML_DOToSBML_DOT__peg_._755 or (1597__SBML_DOToSBML_DOT__peg_._124 or 1597__SBML_DOToSBML_DOT__peg_._1625) | -
rxn12646_c: aminopeptidase | H2O + Gly-Gln ⇌ Glycine + L-Glutamine | cytosol | 3.4.13.18 | 1597__SBML_DOToSBML_DOT__peg_._755 or (1597__SBML_DOToSBML_DOT__peg_._124 or 1597__SBML_DOToSBML_DOT__peg_._1625) | -
rxn12844_c: Gly-Cys aminopeptidase | H2O + Gly-Cys ⇌ Glycine + L-Cysteine | cytosol | 3.4.11.2 | 1597__SBML_DOToSBML_DOT__peg_._755 or (1597__SBML_DOToSBML_DOT__peg_._124 or 1597__SBML_DOToSBML_DOT__peg_._1625) | -
rxn12634_c: methionyl aminopeptidase | H2O + gly-glu-L ⇌ L-Glutamate + Glycine | cytosol | - | 1597__SBML_DOToSBML_DOT__peg_._755 or (1597__SBML_DOToSBML_DOT__peg_._124 or 1597__SBML_DOToSBML_DOT__peg_._1625) | -
rxn01210_c: 10-Formyltetrahydrofolate:L-glutamate ligase (ADP-forming) | ATP + L-Glutamate + 10-Formyltetrahydrofolate → ADP + Phosphate + H+ + 10-Formyl-THF-L-glutamate | cytosol | 6.3.2.12, 6.3.2.17 | 1597__SBML_DOToSBML_DOT__peg_._522 and 1597__SBML_DOToSBML_DOT__peg_._522 | -
rxn12640_c: methionyl aminopeptidase | H2O + ala-L-glu-L ⇌ L-Glutamate + L-Alanine | cytosol | - | 1597__SBML_DOToSBML_DOT__peg_._755 or (1597__SBML_DOToSBML_DOT__peg_._124 or 1597__SBML_DOToSBML_DOT__peg_._1625) | -
rxn02339_c: 4-Hydroxy-L-glutamate:2-oxoglutarate aminotransferase | 2-Oxoglutarate + 4-Hydroxy-L-glutamate ⇌ L-Glutamate + 4-Hydroxy-2-oxoglutarate | cytosol | 2.6.1.23 | 1597__SBML_DOToSBML_DOT__peg_._1626 or 1597__SBML_DOToSBML_DOT__peg_._279 | -
rxn00181_c: ATP:L-glutamate 1-phosphotransferase | ATP + L-Glutamate + H+ ⇌ ADP + L-Glutamyl 1-phosphate | cytosol | 2.7.2.13 | 1597__SBML_DOToSBML_DOT__peg_._880 | -
bio1: GramPositiveBiomass auto biomass | 41.2914 ATP + 0.00793966 NAD + 0.00793966 NADP + 0.00793966 CoA + 0.00793966 FAD + 0.00793966 Pyridoxal phosphate + 0.00793966 S-Adenosyl-L-methionine + 0.261005 L-Glutamate + 0.00793966 Heme + 0.00793966 Mn2+ + 0.409331 Glycine + 0.00793966 Zn2+ + 0.267561 L-Alanine + 0.0424026 GTP + 0.323695 L-Lysine + 0.148326 L-Aspartate + 0.00793966 GSH + 0.00793966 Sulfate + 0.193398 L-Arginine + 0.0261242 CTP + 0.261005 L-Glutamine + 0.216753 L-Serine + 0.00793966 TPP + 0.00793966 Cu2+ + 0.113498 L-Methionine + 0.0282247 UTP + 0.00793966 Ca2+ + 0.0544956 L-Tryptophan + 0.176189 L-Phenylalanine + 41.257 H+ + 0.11104 L-Tyrosine + 0.056954 L-Cysteine + 0.00793966 Tetrahydrofolate + 0.00793966 Cl- + 0.34746 L-Leucine + 0.014445 dATP + 0.00793966 Putrescine + 0.0819482 L-Histidine + 0.161028 L-Proline + 0.148326 L-Asparagine + 0.00793966 Co2+ + 0.307716 L-Valine + 0.186842 L-Threonine + 0.00793966 Calomide + 0.00793966 10-Formyltetrahydrofolate + 0.00793966 K+ + 0.00793966 Riboflavin + 0.0124294 dGTP + 0.00793966 Mg + 0.00793966 Spermidine + 0.270429 L-Isoleucine + 0.00793966 5-Methyltetrahydrofolate + 0.0124294 dCTP + 0.014445 TTP + 0.00793966 Siroheme + 0.00180606 Bactoprenyl diphosphate + 0.00793966 Fe2+ + 0.00793966 fe3 + 0.00180606 tcam + 0.00793966 ACP + 0.00793966 2-Demethylmenaquinone 8 + 0.00793966 Menaquinone 8 + 0.00858713 phosphatidylethanolamine dioctadecanoyl + 0.00858713 Phosphatidylglycerol dioctadecanoyl + 0.00793966 Ubiquinone-8 + 0.00180606 Peptidoglycan polymer (n subunits) + 0.00180606 glycerol teichoic acid (n=45), linked, unsubstituted + 0.00180606 glycerol teichoic acid (n=45), linked, D-ala substituted + 0.00180606 glycerol teichoic acid (n=45), linked, glucose substituted + 0.00858713 Diisoheptadecanoylphosphatidylethanolamine + 0.00858713 Dianteisoheptadecanoylphosphatidylethanolamine + 0.00858713 Diisoheptadecanoylphosphatidylglycerol + 0.00858713 Dianteisoheptadecanoylphosphatidylglycerol + 0.00180606 Stearoyllipoteichoic acid (n=24), linked, unsubstituted + 0.00180606 Isoheptadecanoyllipoteichoic acid (n=24), linked, unsubstituted + 0.00180606 Anteisoheptadecanoyllipoteichoic acid (n=24), linked, unsubstituted + 0.00180606 Stearoyllipoteichoic acid (n=24), linked, glucose substituted + 0.00180606 Isoheptadecanoyllipoteichoic acid (n=24), linked, glucose substituted + 0.00180606 Anteisoheptadecanoyllipoteichoic acid (n=24), linked, glucose substituted + 0.00180606 Stearoyllipoteichoic acid (n=24), linked, N-acetyl-D-glucosamine + 0.00180606 Isoheptadecanoyllipoteichoic acid (n=24), linked, N-acetyl-D-glucosamine + 0.00180606 Anteisoheptadecanoyllipoteichoic acid (n=24), linked, N-acetyl-D-glucosamine + 0.00180606 Stearoyllipoteichoic acid (n=24), linked, D-alanine substituted + 0.00180606 Isoheptadecanoyllipoteichoic acid (n=24), linked, D-alanine substituted + 0.00180606 Anteisoheptadecanoyllipoteichoic acid (n=24), linked, D-alanine substituted + 0.00858713 Stearoylcardiolipin (B. subtilis) + 0.00858713 Isoheptadecanoylcardiolipin (B. subtilis) + 0.00858713 Anteisoheptadecanoylcardiolipin (B. subtilis) + Protein biosynthesis + DNA replication + RNA transcription → 45.354 H2O + 41.257 ADP + 41.2491 Phosphate + 0.184895 PPi + 0.00793966 Dimethylbenzimidazole + 0.00793966 Cobinamide + Biomass + 0.00793966 apo-ACP + 0.00722423 Peptidoglycan polymer (n-1 subunits) | cytosol | - | - | -
rxn10199_c: Peptidoglycan subunit synthesis | Undecaprenyl-diphospho-N-acetylmuramoyl--N-acetylglucosamine-L-ala-D-glu-meso-2-6-diaminopimeloyl-D-ala-D-ala + Peptidoglycan polymer (n-1 subunits) ⇌ Bactoprenyl diphosphate + Peptidoglycan polymer (n subunits) | cytosol | - | 1597__SBML_DOToSBML_DOT__peg_._1052 or 1597__SBML_DOToSBML_DOT__peg_._284 or 1597__SBML_DOToSBML_DOT__peg_._40 | -
rxn10194_c: Teichoic acid (unsubstituted) export | Prenol-45n teichoic acid + Peptidoglycan polymer (n-1 subunits) → H+ + Undecaprenylphosphate + glycerol teichoic acid (n=45), linked, unsubstituted | cytosol | 3.6.3.40 | - | -
rxn10196_c: Teichoic acid (D-alanine substituted) export | Prenol-45n teichoic acid-alanine substituted + Peptidoglycan polymer (n-1 subunits) → H+ + Undecaprenylphosphate + glycerol teichoic acid (n=45), linked, D-ala substituted | cytosol | 3.6.3.40 | - | -
rxn10195_c: Teichoic acid (glucose substituted) export | Prenol-45n teichoic acid-glucose substituted + Peptidoglycan polymer (n-1 subunits) → H+ + Undecaprenylphosphate + glycerol teichoic acid (n=45), linked, glucose substituted | cytosol | 3.6.3.40 | - | -
rxn12644_c: methionyl aminopeptidase | H2O + ala-L-Thr-L ⇌ L-Alanine + L-Threonine | cytosol | - | 1597__SBML_DOToSBML_DOT__peg_._755 or (1597__SBML_DOToSBML_DOT__peg_._124 or 1597__SBML_DOToSBML_DOT__peg_._1625) | -
rxn12639_c: aminopeptidase | H2O + Ala-Gln ⇌ L-Alanine + L-Glutamine | cytosol | 3.4.13.18 | 1597__SBML_DOToSBML_DOT__peg_._755 or (1597__SBML_DOToSBML_DOT__peg_._124 or 1597__SBML_DOToSBML_DOT__peg_._1625) | -
rxn12633_c: aminopeptidase | H2O + ala-L-asp-L ⇌ L-Alanine + L-Aspartate | cytosol | 3.4.13.18 | 1597__SBML_DOToSBML_DOT__peg_._755 or (1597__SBML_DOToSBML_DOT__peg_._124 or 1597__SBML_DOToSBML_DOT__peg_._1625) | -
rxn12642_c: aminopeptidase | H2O + Ala-His ⇌ L-Alanine + L-Histidine | cytosol | 3.4.13.18 | 1597__SBML_DOToSBML_DOT__peg_._755 or (1597__SBML_DOToSBML_DOT__peg_._124 or 1597__SBML_DOToSBML_DOT__peg_._1625) | -
rxn12636_c: methionyl aminopeptidase | H2O + H+ + met-L-ala-L ⇌ L-Alanine + L-Methionine | cytosol | - | 1597__SBML_DOToSBML_DOT__peg_._755 or (1597__SBML_DOToSBML_DOT__peg_._124 or 1597__SBML_DOToSBML_DOT__peg_._1625) | -
rxn12635_c: aminopeptidase | H2O + Gly-Met ⇌ Glycine + L-Methionine | cytosol | 3.4.13.18 | 1597__SBML_DOToSBML_DOT__peg_._755 or (1597__SBML_DOToSBML_DOT__peg_._124 or 1597__SBML_DOToSBML_DOT__peg_._1625) | -
rxn12845_c: Gly-Leu aminopeptidase | H2O + Gly-Leu ⇌ Glycine + L-Leucine | cytosol | 3.4.11.2 | 1597__SBML_DOToSBML_DOT__peg_._755 or (1597__SBML_DOToSBML_DOT__peg_._124 or 1597__SBML_DOToSBML_DOT__peg_._1625) | -
rxn03094_c: Glycodeoxycholate amidohydrolase | H2O + Glycodeoxycholate ⇌ Glycine + Deoxycholate | cytosol | 3.5.1.24 | 1597__SBML_DOToSBML_DOT__peg_._1470 or 1597__SBML_DOToSBML_DOT__peg_._727 | -
rxn12645_c: methionyl aminopeptidase | H2O + gly-asn-L ⇌ Glycine + L-Asparagine | cytosol | - | 1597__SBML_DOToSBML_DOT__peg_._755 or (1597__SBML_DOToSBML_DOT__peg_._124 or 1597__SBML_DOToSBML_DOT__peg_._1625) | -
rxn03095_c: Taurodeoxycholate amidohydrolase | H2O + Taurodeoxycholate ⇌ Taurine + Deoxycholate | cytosol | 3.5.1.24 | 1597__SBML_DOToSBML_DOT__peg_._1470 or 1597__SBML_DOToSBML_DOT__peg_._727 | -
rxn01854_c: N(alpha)-Benzyloxycarbonyl-L-leucine urethanehydrolase | H2O + H+ + N(alpha)-Benzyloxycarbonyl-L-leucine ⇌ CO2 + L-Leucine + Phenylcarbinol | cytosol | 3.5.1.64 | 1597__SBML_DOToSBML_DOT__peg_._221 | -
rxn00859_c: L-Histidinol:NAD+ oxidoreductase | H2O + 2 NAD + L-Histidinol ⇌ 2 NADH + 3 H+ + L-Histidine | cytosol | 1.1.1.23 | 1597__SBML_DOToSBML_DOT__peg_._336 | -
rxn09310_c: thiazole phosphate synthesis | ATP + L-Tyrosine + L-Cysteine + 1-deoxy-D-xylulose5-phosphate → H2O + CO2 + PPi + AMP + L-Alanine + 2 H+ + 4-Methyl-5--2-phosphoethyl-thiazole + 4-Hydroxy-benzylalcohol | cytosol | - | 1597__SBML_DOToSBML_DOT__peg_._483 | -
rxn06062_c: O-Acylcarnitine acylhydrolase | H2O + O-Acylcarnitine ⇌ Carboxylic acid + H+ + Carnitine | cytosol | 3.1.1.28 | 1597__SBML_DOToSBML_DOT__peg_._993 | -
rxn05824_c: Acyl-CoA hydrolase | H2O + Acyl-CoA ⇌ CoA + Carboxylic acid + 2 H+ | cytosol | 3.1.2.18, 3.1.2.19, 3.1.2.20 | 1597__SBML_DOToSBML_DOT__peg_._2946 | -
rxn10298_c: palmitoyl-lipoteichoic acid synthesis (n=24), linked, glucose substituted | 24 UDP-glucose + Palmitoyllipoteichoic acid (n=24), linked, unsubstituted ⇌ 24 UDP + Palmitoyllipoteichoic acid (n=24), linked, glucose substituted | cytosol | 2.4.1.52 | 1597__SBML_DOToSBML_DOT__peg_._1008 or 1597__SBML_DOToSBML_DOT__peg_._1009 | -
rxn05250_c: FACOAL160(ISO) | ATP + CoA + fa6 → PPi + AMP + fa6coa | cytosol | 6.2.1.3 | 1597__SBML_DOToSBML_DOT__peg_._2441 | -
rxn05456_c: 14-methyl-pentadecanoyl-ACP:[acyl-carrier-protein] transferase | CoA + 2 H+ + 14-methyl-pentadecanoyl-ACP ⇌ fa6coa + ACP | cytosol | 2.3.1.0 | 1597__SBML_DOToSBML_DOT__peg_._2789 | -
rxn05457_c: [Acyl-carrier-protein] acetyltransferase | CoA + Myristoyl-ACP ⇌ Myristoyl-CoA + ACP | cytosol | - | 1597__SBML_DOToSBML_DOT__peg_._2789 | -
rxn05459_c: stearyl-ACP:[acyl-carrier-protein] transferase | CoA + H+ + Octodecanoyl-ACP ⇌ strcoa + ACP | cytosol | 2.3.1.3 | 1597__SBML_DOToSBML_DOT__peg_._2789 | -
rxn05453_c: 13-methyl-tetra-decanoyl-ACP:[acyl-carrier-protein] transferase | CoA + 2 H+ + 13-methyl-tetra-decanoyl-ACP ⇌ fa3coa + ACP | cytosol | 2.3.1.0 | 1597__SBML_DOToSBML_DOT__peg_._2789 | -
rxn05358_c: 2-methylbutanoyl-CoA:[acyl-carrier-protein] transferase | 2-Methylbutyryl-CoA + ACP ⇌ CoA + H+ + 2-methylbutyryl-ACP | cytosol | 2.3.1.0 | 1597__SBML_DOToSBML_DOT__peg_._2789 | -
rxn05359_c: 4-methyl-3-oxo-hexanoyl-ACP:malonyl-[acyl-carrier-protein] C-acyltransferase (decarboxylating) | Malonyl-acyl-carrierprotein- + 2-methylbutyryl-ACP → CO2 + ACP + 4-methyl-3-oxo-hexanoyl-ACP | cytosol | 2.3.1.0 | 1597__SBML_DOToSBML_DOT__peg_._2786 and 1597__SBML_DOToSBML_DOT__peg_._2791 | -
rxn05408_c: 2-methylpropionyl-CoA:[acyl-carrier-protein] transferase | Isobutyryl-CoA + ACP ⇌ CoA + H+ + isobutyryl-ACP | cytosol | 2.3.1.0 | 1597__SBML_DOToSBML_DOT__peg_._2789 | -
rxn05409_c: 2-methylpropionyl-ACP:malonyl-[acyl-carrier-protein] C-acyltransferase (decarboxylating) | Malonyl-acyl-carrierprotein- + isobutyryl-ACP → CO2 + ACP + 4-methyl-3-oxo-pentanoyl-ACP | cytosol | 2.3.1.0 | 1597__SBML_DOToSBML_DOT__peg_._2786 and 1597__SBML_DOToSBML_DOT__peg_._2791 | -
rxn05452_c: 14-methyl-hexa-decanoyl-ACP:[acyl-carrier-protein] transferase | CoA + 2 H+ + 14-methyl-hexa-decanoyl-ACP ⇌ fa12coa + ACP | cytosol | 2.3.1.0 | 1597__SBML_DOToSBML_DOT__peg_._2789 | -
rxn10206_c: anteisoheptadecanoyl-glycerol-3-phosphate O-acyltransferase | Glycerol-3-phosphate + fa12coa → CoA + 1-anteisoheptadecanoyl-sn-glycerol 3-phosphate | cytosol | 2.3.1.15 | - | -
rxn10215_c: anteisoheptadecanoyl-1-acylglycerol-3-phosphate O-acyltransferase | fa12coa + 1-anteisoheptadecanoyl-sn-glycerol 3-phosphate → CoA + H+ + 1,2-dianteisoheptadecanoyl-sn-glycerol 3-phosphate | cytosol | 2.3.1.51 | - | -
rxn10254_c: anteisoheptadecanoyl-Diacylglycerol kinase | ATP + 1,2-Dianteisoheptadecanoyl-sn-glycerol ⇌ ADP + 1,2-dianteisoheptadecanoyl-sn-glycerol 3-phosphate | cytosol | 2.7.1.107 | 1597__SBML_DOToSBML_DOT__peg_._253 | -
rxn10221_c: anteisoheptadecanoyl-phosphatidate cytidylyltransferase | CTP + 1,2-dianteisoheptadecanoyl-sn-glycerol 3-phosphate ⇌ PPi + H+ + CDP-1,2-dianteisoheptadecanoylglycerol | cytosol | 2.7.7.41 | 1597__SBML_DOToSBML_DOT__peg_._190 | -
rxn10260_c: anteisoheptadecanoyl-CDPdiacylglycerol:sn-glycerol-3-phosphate 3-phosphatidyltransferase | Glycerol-3-phosphate + CDP-1,2-dianteisoheptadecanoylglycerol ⇌ CMP + Dianteisoheptadecanoylphosphatidylglycerophosphate | cytosol | 2.7.8.5 | 1597__SBML_DOToSBML_DOT__peg_._980 | -
rxn10266_c: anteisoheptadecanoyl-Phosphatidylglycerophosphate phosphohydrolase | H2O + Dianteisoheptadecanoylphosphatidylglycerophosphate → Phosphate + H+ + Dianteisoheptadecanoylphosphatidylglycerol | cytosol | 3.1.3.27 | - | -
rxn10338_c: anteisoheptadecanoyl-cardiolipin synthase | 2 Dianteisoheptadecanoylphosphatidylglycerol → Glycerol + Anteisoheptadecanoylcardiolipin (B. subtilis) | cytosol | - | - | -
rxn08669_c: Glycerophosphodiester phosphodiesterase (Glycerophosphoglycerol) | H2O + Glycerophosphoglycerol ⇌ H+ + Glycerol-3-phosphate + Glycerol | cytosol | 3.1.4.46 | 1597__SBML_DOToSBML_DOT__peg_._1048 or 1597__SBML_DOToSBML_DOT__peg_._2099 or 1597__SBML_DOToSBML_DOT__peg_._33 | -
rxn10262_c: isopentadecanoyl-CDPdiacylglycerol:sn-glycerol-3-phosphate 3-phosphatidyltransferase | Glycerol-3-phosphate + CDP-1,2-diisopentadecanoylglycerol ⇌ CMP + Diisopentadecanoylphosphatidylglycerophosphate | cytosol | 2.7.8.5 | 1597__SBML_DOToSBML_DOT__peg_._980 | -
rxn10263_c: anteisopentadecanoyl-CDPdiacylglycerol:sn-glycerol-3-phosphate 3-phosphatidyltransferase | Glycerol-3-phosphate + CDP-1,2-dianteisopentadecanoylglycerol ⇌ CMP + Dianteisopentadecanoylphosphatidylglycerophosphate | cytosol | 2.7.8.5 | 1597__SBML_DOToSBML_DOT__peg_._980 | -
rxn09111_c: Phosphatidylglycerol synthase (n-C16:0) | Glycerol-3-phosphate + CDP-1,2-dihexadecanoylglycerol ⇌ CMP + Phosphatidylglycerophosphate dihexadecanoyl | cytosol | 2.7.8.5 | 1597__SBML_DOToSBML_DOT__peg_._980 | -
rxn09114_c: Phosphatidylglycerol synthase (n-C18:1) | Glycerol-3-phosphate + CDP-1,2-dioctadec-11-enoylglycerol ⇌ CMP + Phosphatidylglycerophosphate dioctadec-11-enoyl | cytosol | 2.7.8.5 | 1597__SBML_DOToSBML_DOT__peg_._980 | -
rxn10264_c: isohexadecanoyl-CDPdiacylglycerol:sn-glycerol-3-phosphate 3-phosphatidyltransferase | Glycerol-3-phosphate + CDP-1,2-diisohexadecanoylglycerol ⇌ CMP + Diisohexadecanoylphosphatidylglycerophosphate | cytosol | 2.7.8.5 | 1597__SBML_DOToSBML_DOT__peg_._980 | -
rxn08557_c: glycerol-3-phosphate dehydrogenase (menaquinone-8) | Glycerol-3-phosphate + Menaquinone 8 → Glycerone-phosphate + Menaquinol 8 | cytosol | 1.1.99.5 | 1597__SBML_DOToSBML_DOT__peg_._1206 | -
rxn09113_c: Phosphatidylglycerol synthase (n-C18:0) | Glycerol-3-phosphate + CDP-1,2-dioctadecanoylglycerol ⇌ CMP + Phosphatidylglycerophosphate dioctadecanoyl | cytosol | 2.7.8.5 | 1597__SBML_DOToSBML_DOT__peg_._980 | -
rxn09110_c: Phosphatidylglycerol synthase (n-C14:1) | Glycerol-3-phosphate + CDP-1,2-ditetradec-7-enoylglycerol ⇌ CMP + Phosphatidylglycerophosphate ditetradec-7-enoyl | cytosol | 2.7.8.5 | 1597__SBML_DOToSBML_DOT__peg_._980 | -
rxn09109_c: Phosphatidylglycerol synthase (n-C14:0) | Glycerol-3-phosphate + CDP-1,2-ditetradecanoylglycerol ⇌ CMP + Phosphatidylglycerophosphate ditetradecanoyl | cytosol | 2.7.8.5 | 1597__SBML_DOToSBML_DOT__peg_._980 | -
rxn10259_c: isoheptadecanoyl-CDPdiacylglycerol:sn-glycerol-3-phosphate 3-phosphatidyltransferase | Glycerol-3-phosphate + CDP-1,2-diisoheptadecanoylglycerol ⇌ CMP + Diisoheptadecanoylphosphatidylglycerophosphate | cytosol | 2.7.8.5 | 1597__SBML_DOToSBML_DOT__peg_._980 | -
rxn10265_c: isoheptadecanoyl-Phosphatidylglycerophosphate phosphohydrolase | H2O + Diisoheptadecanoylphosphatidylglycerophosphate → Phosphate + H+ + Diisoheptadecanoylphosphatidylglycerol | cytosol | 3.1.3.27 | - | -
rxn10337_c: isoheptadecanoyl-cardiolipin synthase | 2 Diisoheptadecanoylphosphatidylglycerol → Glycerol + Isoheptadecanoylcardiolipin (B. subtilis) | cytosol | - | - | -
rxn10261_c: isotetradecanoyl-CDPdiacylglycerol:sn-glycerol-3-phosphate 3-phosphatidyltransferase | Glycerol-3-phosphate + CDP-1,2-diisotetradecanoylglycerol ⇌ CMP + Diisotetradecanoylphosphatidylglycerophosphate | cytosol | 2.7.8.5 | 1597__SBML_DOToSBML_DOT__peg_._980 | -
rxn09108_c: Phosphatidylglycerol synthase (n-C12:0) | Glycerol-3-phosphate + CDP-1,2-didodecanoylglycerol ⇌ CMP + Phosphatidylglycerophosphate didodecanoyl | cytosol | 2.7.8.5 | 1597__SBML_DOToSBML_DOT__peg_._980 | -
rxn09112_c: Phosphatidylglycerol synthase (n-C16:1) | Glycerol-3-phosphate + CDP-1,2-dihexadec-9-enoylglycerol ⇌ CMP + Phosphatidylglycerophosphate dihexadec-9-enoyl | cytosol | 2.7.8.5 | 1597__SBML_DOToSBML_DOT__peg_._980 | -
rxn08822_c: Lysophospholipase L2 (2-acylglycerophosphotidate, n-C18:0) | 2 H+ + Glycerol-3-phosphate + ocdca → H2O + 2-octadecanoyl-sn-glycerol 3-phosphate | cytosol | 3.1.1.5 | - | -
rxn09128_c: Phospholipase A1 (phosphatidate, n-C18:0) (periplasm) | H+ + ocdca + 2-octadecanoyl-sn-glycerol 3-phosphate → H2O + 1,2-dioctadecanoyl-sn-glycerol 3-phosphate | cytosol | 3.1.1.32 | - | -
rxn08311_c: CDP-diacylglycerol synthetase (n-C18:0) | CTP + 1,2-dioctadecanoyl-sn-glycerol 3-phosphate ⇌ PPi + H+ + CDP-1,2-dioctadecanoylglycerol | cytosol | 2.7.7.41 | 1597__SBML_DOToSBML_DOT__peg_._190 | -
rxn08299_c: diacylglycerol kinase (n-C18:0) | ATP + 1,2-Diacyl-sn-glycerol dioctadecanoyl ⇌ ADP + 1,2-dioctadecanoyl-sn-glycerol 3-phosphate | cytosol | 2.7.1.107 | 1597__SBML_DOToSBML_DOT__peg_._253 | -
rxn10205_c: isoheptadecanoyl-glycerol-3-phosphate O-acyltransferase | Glycerol-3-phosphate + fa11coa → CoA + 1-isoheptadecanoyl-sn-glycerol 3-phosphate | cytosol | 2.3.1.15 | - | -
rxn10214_c: isoheptadecanoyl-1-acylglycerol-3-phosphate O-acyltransferase | fa11coa + 1-isoheptadecanoyl-sn-glycerol 3-phosphate → CoA + H+ + 1,2-diisoheptadecanoyl-sn-glycerol 3-phosphate | cytosol | 2.3.1.51 | - | -
rxn10253_c: isoheptadecanoyl-Diacylglycerol kinase | ATP + 1,2-Diisoheptadecanoyl-sn-glycerol ⇌ ADP + 1,2-diisoheptadecanoyl-sn-glycerol 3-phosphate | cytosol | 2.7.1.107 | 1597__SBML_DOToSBML_DOT__peg_._253 | -
rxn10220_c: isoheptadecanoyl-phosphatidate cytidylyltransferase | CTP + 1,2-diisoheptadecanoyl-sn-glycerol 3-phosphate ⇌ PPi + H+ + CDP-1,2-diisoheptadecanoylglycerol | cytosol | 2.7.7.41 | 1597__SBML_DOToSBML_DOT__peg_._190 | -
rxn10226_c: isoheptadecanoyl-CDPdiacylglycerol-serine O-phosphatidyltransferase | L-Serine + CDP-1,2-diisoheptadecanoylglycerol → CMP + 2 H+ + Diisoheptadecanoylphosphatidylserine | cytosol | 2.7.8.8 | - | -
rxn10232_c: isoheptadecanoyl-phosphatidylserine decarboxylase | 2 H+ + Diisoheptadecanoylphosphatidylserine → CO2 + Diisoheptadecanoylphosphatidylethanolamine | cytosol | 4.1.1.65 | - | -
rxn10227_c: anteisoheptadecanoyl-CDPdiacylglycerol-serine O-phosphatidyltransferase | L-Serine + CDP-1,2-dianteisoheptadecanoylglycerol → CMP + 2 H+ + Dianteisoheptadecanoylphosphatidylserine | cytosol | 2.7.8.8 | - | -
rxn10233_c: anteisoheptadecanoyl-phosphatidylserine decarboxylase | 2 H+ + Dianteisoheptadecanoylphosphatidylserine → CO2 + Dianteisoheptadecanoylphosphatidylethanolamine | cytosol | 4.1.1.65 | - | -
rxn05451_c: 12-methyl-tetra-decanoyl-ACP:[acyl-carrier-protein] transferase | CoA + 2 H+ + 12-methyl-tetra-decanoyl-ACP ⇌ fa4coa + ACP | cytosol | 2.3.1.0 | 1597__SBML_DOToSBML_DOT__peg_._2789 | -
rxn05455_c: 12-methyl-tridecanoyl-ACP:[acyl-carrier-protein] transferase | CoA + 2 H+ + 12-methyl-tridecanoyl-ACP ⇌ fa1coa + ACP | cytosol | 2.3.1.0 | 1597__SBML_DOToSBML_DOT__peg_._2789 | -
rxn05454_c: 15-methyl-hexa-decanoyl-ACP:[acyl-carrier-protein] transferase | CoA + 2 H+ + 15-methyl-hexa-decanoyl-ACP ⇌ fa11coa + ACP | cytosol | 2.3.1.0 | 1597__SBML_DOToSBML_DOT__peg_._2789 | -
rxn05383_c: 3-methylbutanoyl-CoA:[acyl-carrier-protein] transferase | Isovaleryl-CoA + ACP ⇌ CoA + H+ + isovaleryl-ACP | cytosol | 2.3.1.0 | 1597__SBML_DOToSBML_DOT__peg_._2789 | -
rxn05384_c: 3-methylbutanoyl-ACP:malonyl-[acyl-carrier-protein] C-acyltransferase (decarboxylating) | Malonyl-acyl-carrierprotein- + isovaleryl-ACP → CO2 + ACP + 5-methyl-3-oxo-hexanoyl-ACP | cytosol | 2.3.1.0 | 1597__SBML_DOToSBML_DOT__peg_._2786 and 1597__SBML_DOToSBML_DOT__peg_._2791 | -
rxn05385_c: 5-methyl-3-oxo-hexanoyl-ACP:NADP+ oxidoreductase | NADPH + H+ + 5-methyl-3-oxo-hexanoyl-ACP → NADP + 5-methyl-3-hydroxy-hexanoyl-ACP | cytosol | 1.1.1.0 | - | -
rxn05386_c: 5-methyl-3-hydroxy-hexanoyl-ACP hydro-lyase | 5-methyl-3-hydroxy-hexanoyl-ACP → H2O + 5-methyl-trans-hex-2-enoyl-ACP | cytosol | 4.2.1.0 | - | -
rxn05387_c: 5-methyl-trans-hex-2-enoyl-ACP:NADP+ oxidoreductase (A-specific) | NADPH + H+ + 5-methyl-trans-hex-2-enoyl-ACP → NADP + 5-methyl-hexanoyl-ACP | cytosol | 1.3.1.0 | - | -
rxn05388_c: 5-methyl-hexanoyl-ACP:malonyl-[acyl-carrier-protein] C-acyltransferase (decarboxylating) | Malonyl-acyl-carrierprotein- + 5-methyl-hexanoyl-ACP → CO2 + ACP + 7-methyl-3-oxo-octanoyl-ACP | cytosol | 2.3.1.0 | 1597__SBML_DOToSBML_DOT__peg_._2786 and 1597__SBML_DOToSBML_DOT__peg_._2791 | -
rxn05389_c: 7-methyl-3-oxo-octanoyl-ACP:NADP+ oxidoreductase | NADPH + H+ + 7-methyl-3-oxo-octanoyl-ACP → NADP + 7-methyl-3-hydroxy-octanoyl-ACP | cytosol | 1.1.1.0 | - | -
rxn05390_c: 7-methyl-3-hydroxy-octanoyl-ACP hydro-lyase | 7-methyl-3-hydroxy-octanoyl-ACP → H2O + 7-methyl-trans-oct-2-enoyl-ACP | cytosol | 4.2.1.0 | - | -
rxn05391_c: 7-methyl-trans-oct-2-enoyl-ACP:NADP+ oxidoreductase (A-specific) | NADPH + H+ + 7-methyl-trans-oct-2-enoyl-ACP → NADP + 7-methyl-octanoyl-ACP | cytosol | 1.3.1.0 | - | -
rxn05392_c: 7-methyl-octanoyl-ACP:malonyl-[acyl-carrier-protein] C-acyltransferase (decarboxylating) | Malonyl-acyl-carrierprotein- + 7-methyl-octanoyl-ACP → CO2 + ACP + 9-methyl-3-oxo-decanoyl-ACP | cytosol | 2.3.1.0 | 1597__SBML_DOToSBML_DOT__peg_._2786 and 1597__SBML_DOToSBML_DOT__peg_._2791 | -
rxn05393_c: 9-methyl-3-oxo-decanoyl-ACP:NADP+ oxidoreductase | NADPH + H+ + 9-methyl-3-oxo-decanoyl-ACP → NADP + 9-methyl-3-hydroxy-decanoyl-ACP | cytosol | 1.1.1.0 | - | -
rxn05394_c: 9-methyl-3-hydroxy-decanoyl-ACP hydro-lyase | 9-methyl-3-hydroxy-decanoyl-ACP → H2O + 9-methyl-trans-dec-2-enoyl-ACP | cytosol | 4.2.1.0 | - | -
rxn05395_c: 9-methyl-trans-dec-2-enoyl-ACP:NADP+ oxidoreductase (A-specific) | NADPH + H+ + 9-methyl-trans-dec-2-enoyl-ACP → NADP + 9-methyl-decanoyl-ACP | cytosol | 1.3.1.0 | - | -
rxn05396_c: 9-methyl-decanoyl-ACP:malonyl-[acyl-carrier-protein] C-acyltransferase (decarboxylating) | Malonyl-acyl-carrierprotein- + 9-methyl-decanoyl-ACP → CO2 + ACP + 11-methyl-3-oxo-dodecanoyl-ACP | cytosol | 2.3.1.0 | 1597__SBML_DOToSBML_DOT__peg_._2786 and 1597__SBML_DOToSBML_DOT__peg_._2791 | -
rxn05397_c: 11-methyl-3-oxo-dodecanoyl-ACP:NADP+ oxidoreductase | NADPH + H+ + 11-methyl-3-oxo-dodecanoyl-ACP → NADP + 11-methyl-3-hydroxy-dodecanoyl-ACP | cytosol | 1.1.1.0 | - | -
rxn05398_c: 11-methyl-3-hydroxy-dodecanoyl-ACP hydro-lyase | 11-methyl-3-hydroxy-dodecanoyl-ACP → H2O + 11-methyl-trans-dodec-2-enoyl-ACP | cytosol | 4.2.1.0 | - | -
rxn05399_c: 11-methyl-trans-dodec-2-enoyl-ACP:NADP+ oxidoreductase (A-specific) | NADPH + H+ + 11-methyl-trans-dodec-2-enoyl-ACP → NADP + 11-methyl-dodecanoyl-ACP | cytosol | 1.3.1.0 | - | -
rxn05400_c: 11-methyl-dodecanoyl-ACP:malonyl-[acyl-carrier-protein] C-acyltransferase (decarboxylating) | Malonyl-acyl-carrierprotein- + 11-methyl-dodecanoyl-ACP → CO2 + ACP + 13-methyl-3-oxo-tetra-decanoyl-ACP | cytosol | 2.3.1.0 | 1597__SBML_DOToSBML_DOT__peg_._2786 and 1597__SBML_DOToSBML_DOT__peg_._2791 | -
rxn05401_c: 13-methyl-3-oxo-tetra-decanoyl-ACP:NADP+ oxidoreductase | NADPH + H+ + 13-methyl-3-oxo-tetra-decanoyl-ACP → NADP + 13-methyl-3-hydroxy-tetra-decanoyl-ACP | cytosol | 1.1.1.0 | - | -
rxn05402_c: 13-methyl-3-hydroxy-tetra-decanoyl-ACP hydro-lyase | 13-methyl-3-hydroxy-tetra-decanoyl-ACP → H2O + 13-methyl-trans-tetra-dec-2-enoyl-ACP | cytosol | 4.2.1.0 | - | -
rxn05403_c: 13-methyl-trans-tetra-dec-2-enoyl-ACP:NADP+ oxidoreductase (A-specific) | NADPH + H+ + 13-methyl-trans-tetra-dec-2-enoyl-ACP → NADP + 13-methyl-tetra-decanoyl-ACP | cytosol | 1.3.1.0 | - | -
rxn05404_c: 13-methyl-tetra-decanoyl-ACP:malonyl-[acyl-carrier-protein] C-acyltransferase (decarboxylating) | Malonyl-acyl-carrierprotein- + 13-methyl-tetra-decanoyl-ACP → CO2 + ACP + 15-methyl-3-oxo-hexa-decanoyl-ACP | cytosol | 2.3.1.0 | 1597__SBML_DOToSBML_DOT__peg_._2786 and 1597__SBML_DOToSBML_DOT__peg_._2791 | -
rxn05405_c: 15-methyl-3-oxo-hexa-decanoyl-ACP:NADP+ oxidoreductase | NADPH + H+ + 15-methyl-3-oxo-hexa-decanoyl-ACP → NADP + 15-methyl-3-hydroxy-hexa-decanoyl-ACP | cytosol | 1.1.1.0 | - | -
rxn05406_c: 15-methyl-3-hydroxy-hexa-decanoyl-ACP hydro-lyase | 15-methyl-3-hydroxy-hexa-decanoyl-ACP → H2O + 15-methyl-trans-hexa-dec-2-enoyl-ACP | cytosol | 4.2.1.0 | - | -
rxn05407_c: 15-methyl-trans-hexa-dec-2-enoyl-ACP:NADP+ oxidoreductase (A-specific) | NADPH + H+ + 15-methyl-trans-hexa-dec-2-enoyl-ACP → NADP + 15-methyl-hexa-decanoyl-ACP | cytosol | 1.3.1.0 | - | -
rxn05360_c: 4-methyl-3-oxo-hexanoyl-ACP:NADP+ oxidoreductase | NADPH + H+ + 4-methyl-3-oxo-hexanoyl-ACP → NADP + 4-methyl-3-hydroxy-hexanoyl-ACP | cytosol | 1.1.1.0 | - | -
rxn05361_c: 4-methyl-3-hydroxy-hexanoyl-ACP hydro-lyase | 4-methyl-3-hydroxy-hexanoyl-ACP → H2O + 4-methyl-trans-hex-2-enoyl-ACP | cytosol | 4.2.1.0 | - | -
rxn05362_c: 4-methyl-trans-hex-2-enoyl-ACP:NADP+ oxidoreductase (A-specific) | NADPH + H+ + 4-methyl-trans-hex-2-enoyl-ACP → NADP + 4-methyl-hexanoyl-ACP | cytosol | 1.3.1.0 | - | -
rxn05363_c: 4-methyl-hexanoyl-ACP:malonyl-[acyl-carrier-protein] C-acyltransferase (decarboxylating) | Malonyl-acyl-carrierprotein- + 4-methyl-hexanoyl-ACP → CO2 + ACP + 6-methyl-3-oxo-octanoyl-ACP | cytosol | 2.3.1.0 | 1597__SBML_DOToSBML_DOT__peg_._2786 and 1597__SBML_DOToSBML_DOT__peg_._2791 | -
rxn05364_c: 6-methyl-3-oxo-octanoyl-ACP:NADP+ oxidoreductase | NADPH + H+ + 6-methyl-3-oxo-octanoyl-ACP → NADP + 6-methyl-3-hydroxy-octanoyl-ACP | cytosol | 1.1.1.0 | - | -
rxn05365_c: 6-methyl-3-hydroxy-octanoyl-ACP hydro-lyase | 6-methyl-3-hydroxy-octanoyl-ACP → H2O + 6-methyl-trans-oct-2-enoyl-ACP | cytosol | 4.2.1.0 | - | -
rxn05366_c: 6-methyl-trans-oct-2-enoyl-ACP:NADP+ oxidoreductase (A-specific) | NADPH + H+ + 6-methyl-trans-oct-2-enoyl-ACP → NADP + 6-methyl-octanoyl-ACP | cytosol | 1.3.1.0 | - | -
rxn05367_c: 6-methyl-octanoyl-ACP:malonyl-[acyl-carrier-protein] C-acyltransferase (decarboxylating) | Malonyl-acyl-carrierprotein- + 6-methyl-octanoyl-ACP → CO2 + ACP + 8-methyl-3-oxo-decanoyl-ACP | cytosol | 2.3.1.0 | 1597__SBML_DOToSBML_DOT__peg_._2786 and 1597__SBML_DOToSBML_DOT__peg_._2791 | -
rxn05368_c: 8-methyl-3-oxo-decanoyl-ACP:NADP+ oxidoreductase | NADPH + H+ + 8-methyl-3-oxo-decanoyl-ACP → NADP + 8-methyl-3-hydroxy-decanoyl-ACP | cytosol | 1.1.1.0 | - | -
rxn05369_c: 8-methyl-3-hydroxy-decanoyl-ACP hydro-lyase | 8-methyl-3-hydroxy-decanoyl-ACP → H2O + 8-methyl-trans-dec-2-enoyl-ACP | cytosol | 4.2.1.0 | - | -
rxn05370_c: 8-methyl-trans-dec-2-enoyl-ACP:NADP+ oxidoreductase (A-specific) | NADPH + H+ + 8-methyl-trans-dec-2-enoyl-ACP → NADP + 8-methyl-decanoyl-ACP | cytosol | 1.3.1.0 | - | -
rxn05371_c: 8-methyl-decanoyl-ACP:malonyl-[acyl-carrier-protein] C-acyltransferase (decarboxylating) | Malonyl-acyl-carrierprotein- + 8-methyl-decanoyl-ACP → CO2 + ACP + 10-methyl-3-oxo-dodecanoyl-ACP | cytosol | 2.3.1.0 | 1597__SBML_DOToSBML_DOT__peg_._2786 and 1597__SBML_DOToSBML_DOT__peg_._2791 | -
rxn05372_c: 10-methyl-3-oxo-dodecanoyl-ACP:NADP+ oxidoreductase | NADPH + H+ + 10-methyl-3-oxo-dodecanoyl-ACP → NADP + 10-methyl-3-hydroxy-dodecanoyl-ACP | cytosol | 1.1.1.0 | - | -
rxn05373_c: 10-methyl-3-hydroxy-dodecanoyl-ACP hydro-lyase | 10-methyl-3-hydroxy-dodecanoyl-ACP → H2O + 10-methyl-trans-dodec-2-enoyl-ACP | cytosol | 4.2.1.0 | - | -
rxn05374_c: 10-methyl-trans-dodec-2-enoyl-ACP:NADP+ oxidoreductase (A-specific) | NADPH + H+ + 10-methyl-trans-dodec-2-enoyl-ACP → NADP + 10-methyl-dodecanoyl-ACP | cytosol | 1.3.1.0 | - | -
rxn05375_c: 10-methyl-dodecanoyl-ACP:malonyl-[acyl-carrier-protein] C-acyltransferase (decarboxylating) | Malonyl-acyl-carrierprotein- + 10-methyl-dodecanoyl-ACP → CO2 + ACP + 12-methyl-3-oxo-tetra-decanoyl-ACP | cytosol | 2.3.1.0 | 1597__SBML_DOToSBML_DOT__peg_._2786 and 1597__SBML_DOToSBML_DOT__peg_._2791 | -
rxn05376_c: 12-methyl-3-oxo-tetra-decanoyl-ACP:NADP+ oxidoreductase | NADPH + H+ + 12-methyl-3-oxo-tetra-decanoyl-ACP → NADP + 12-methyl-3-hydroxy-tetra-decanoyl-ACP | cytosol | 1.1.1.0 | - | -
rxn05377_c: 12-methyl-3-hydroxy-tetra-decanoyl-ACP hydro-lyase | 12-methyl-3-hydroxy-tetra-decanoyl-ACP → H2O + 12-methyl-trans-tetra-dec-2-enoyl-ACP | cytosol | 4.2.1.0 | - | -
rxn05378_c: 12-methyl-trans-tetra-dec-2-enoyl-ACP:NADP+ oxidoreductase (A-specific) | NADPH + H+ + 12-methyl-trans-tetra-dec-2-enoyl-ACP → NADP + 12-methyl-tetra-decanoyl-ACP | cytosol | 1.3.1.0 | - | -
rxn05379_c: 12-methyl-tetra-decanoyl-ACP:malonyl-[acyl-carrier-protein] C-acyltransferase (decarboxylating) | Malonyl-acyl-carrierprotein- + 12-methyl-tetra-decanoyl-ACP → CO2 + ACP + 14-methyl-3-oxo-hexa-decanoyl-ACP | cytosol | 2.3.1.0 | 1597__SBML_DOToSBML_DOT__peg_._2786 and 1597__SBML_DOToSBML_DOT__peg_._2791 | -
rxn05380_c: 14-methyl-3-oxo-hexa-decanoyl-ACP:NADP+ oxidoreductase | NADPH + H+ + 14-methyl-3-oxo-hexa-decanoyl-ACP → NADP + 14-methyl-3-hydroxy-hexa-decanoyl-ACP | cytosol | 1.1.1.0 | - | -
rxn05381_c: 14-methyl-3-hydroxy-hexa-decanoyl-ACP hydro-lyase | 14-methyl-3-hydroxy-hexa-decanoyl-ACP → H2O + 14-methyl-trans-hexa-dec-2-enoyl-ACP | cytosol | 4.2.1.0 | - | -
rxn05382_c: 14-methyl-trans-hexa-dec-2-enoyl-ACP:NADP+ oxidoreductase (A-specific) | NADPH + H+ + 14-methyl-trans-hexa-dec-2-enoyl-ACP → NADP + 14-methyl-hexa-decanoyl-ACP | cytosol | 1.3.1.0 | - | -
rxn13783_c: DNA replication | → DNA replication | cytosol | - | (1597__SBML_DOToSBML_DOT__peg_._1368 or 1597__SBML_DOToSBML_DOT__peg_._63 or 1597__SBML_DOToSBML_DOT__peg_._687 or 1597__SBML_DOToSBML_DOT__peg_._914) and (1597__SBML_DOToSBML_DOT__peg_._1932 or 1597__SBML_DOToSBML_DOT__peg_._1934 or 1597__SBML_DOToSBML_DOT__peg_._916) and 1597__SBML_DOToSBML_DOT__peg_._142 and 1597__SBML_DOToSBML_DOT__peg_._163 and 1597__SBML_DOToSBML_DOT__peg_._1936 and 1597__SBML_DOToSBML_DOT__peg_._1937 and 1597__SBML_DOToSBML_DOT__peg_._1943 and 1597__SBML_DOToSBML_DOT__peg_._1944 and 1597__SBML_DOToSBML_DOT__peg_._2634 and 1597__SBML_DOToSBML_DOT__peg_._2642 and 1597__SBML_DOToSBML_DOT__peg_._361 and 1597__SBML_DOToSBML_DOT__peg_._362 and 1597__SBML_DOToSBML_DOT__peg_._369 and 1597__SBML_DOToSBML_DOT__peg_._395 and 1597__SBML_DOToSBML_DOT__peg_._405 and 1597__SBML_DOToSBML_DOT__peg_._406 and 1597__SBML_DOToSBML_DOT__peg_._413 and 1597__SBML_DOToSBML_DOT__peg_._450 and 1597__SBML_DOToSBML_DOT__peg_._791 | -
rxn03046_c: ATP:guanidinoethyyl-methyl-phosphate phosphotransferase | ATP + Guanidinoethyl methyl phosphate ⇌ ADP + H+ + N'-Phosphoguanidinoethyl methyl phosphate | cytosol | 2.7.3.7 | 1597__SBML_DOToSBML_DOT__peg_._2290 | -
rxn00771_c: ATP:D-ribose-5-phosphate 1-phosphotransferase | ATP + H+ + ribose-5-phosphate ⇌ ADP + Ribose 1,5-bisphosphate | cytosol | 2.7.1.18 | 1597__SBML_DOToSBML_DOT__peg_._621 | -
rxn10304_c: isopentadecanoyl-lipoteichoic acid synthesis (n=24), linked, glucose substituted | 24 UDP-glucose + Isopentadecanoyllipoteichoic acid (n=24), linked, unsubstituted ⇌ 24 UDP + Isopentadecanoyllipoteichoic acid (n=24), linked, glucose substituted | cytosol | 2.4.1.52 | 1597__SBML_DOToSBML_DOT__peg_._1008 or 1597__SBML_DOToSBML_DOT__peg_._1009 | -
rxn03463_c: rxn03463 | CMP-N-acetylneuraminate + GT1a ⇌ CMP + H+ + GQ1 | cytosol | 2.4.99.8 | 1597__SBML_DOToSBML_DOT__peg_._132 | -
rxn03465_c: Acylneuraminyl hydrolase | Neu5Ac + GT1b ⇌ H2O + GQ1 | cytosol | 3.2.1.18 | 1597__SBML_DOToSBML_DOT__peg_._1166 | -
rxn00816_c: Lactose galactohydrolase | H2O + LACT ⇌ D-Glucose + Galactose | cytosol | 3.2.1.108, 3.2.1.23 | 1597__SBML_DOToSBML_DOT__peg_._1633 or 1597__SBML_DOToSBML_DOT__peg_._1633 | -
rxn08934_c: Maltodextrin glucosidase (maltopentaose) | H2O + Maltopentaose ⇌ D-Glucose + Maltotetraose | cytosol | - | 1597__SBML_DOToSBML_DOT__peg_._2222 or 1597__SBML_DOToSBML_DOT__peg_._3214 or 1597__SBML_DOToSBML_DOT__peg_._869 | -
rxn08935_c: Maltodextrin glucosidase (maltohexaose) | H2O + Maltohexaose ⇌ D-Glucose + Maltopentaose | cytosol | - | 1597__SBML_DOToSBML_DOT__peg_._2222 or 1597__SBML_DOToSBML_DOT__peg_._3214 or 1597__SBML_DOToSBML_DOT__peg_._869 | -
rxn08933_c: Maltodextrin glucosidase (maltotetraose) | H2O + Maltotetraose ⇌ D-Glucose + Amylotriose | cytosol | - | 1597__SBML_DOToSBML_DOT__peg_._2222 or 1597__SBML_DOToSBML_DOT__peg_._3214 or 1597__SBML_DOToSBML_DOT__peg_._869 | -
rxn00223_c: D-glucose aldose-ketose-isomerase | D-Glucose ⇌ D-Fructose | cytosol | 5.3.1.5 | 1597__SBML_DOToSBML_DOT__peg_._712 | -
rxn08936_c: Maltodextrin glucosidase (maltoheptaose) | H2O + Maltoheptaose ⇌ D-Glucose + Maltohexaose | cytosol | - | 1597__SBML_DOToSBML_DOT__peg_._2222 or 1597__SBML_DOToSBML_DOT__peg_._3214 or 1597__SBML_DOToSBML_DOT__peg_._869 | -
rxn09978_c: beta-glucosidase (methyl-alpha-D-glucoside) | H2O + alpha-Methyl-D-glucoside ⇌ D-Glucose + Methanol | cytosol | 3.2.1.21 | 1597__SBML_DOToSBML_DOT__peg_._1166 | -
rxn09979_c: beta-glucosidase | H2O + beta-Methylglucoside ⇌ D-Glucose + Methanol | cytosol | 3.2.1.21 | 1597__SBML_DOToSBML_DOT__peg_._1166 | -
rxn03462_c: Gal-beta1->3GalNAc-beta1->4Gal-beta1->4Glc-beta1->1'Cer galactohydrolase | H2O + GA1 ⇌ Galactose + GA2 | cytosol | 3.2.1.23 | 1597__SBML_DOToSBML_DOT__peg_._1633 | -
rxn06752_c: rxn06752 | H2O + GM2 ⇌ Neu5Ac + GA2 | cytosol | 3.2.1.18 | 1597__SBML_DOToSBML_DOT__peg_._1166 | -
rxn06394_c: rxn06394 | Neu5Ac + LacCer ⇌ H2O + GM3 | cytosol | 3.2.1.18 | 1597__SBML_DOToSBML_DOT__peg_._1166 | -
rxn03467_c: rxn03467 | H2O + GT1b ⇌ Neu5Ac + GD1b | cytosol | 3.2.1.18 | 1597__SBML_DOToSBML_DOT__peg_._1166 | -
rxn06760_c: rxn06760 | Neu5Ac + GM1 ⇌ H2O + GD1a | cytosol | 3.2.1.18 | 1597__SBML_DOToSBML_DOT__peg_._1166 | -
rxn03185_c: rxn03185 | CMP-N-acetylneuraminate + GD1a ⇌ CMP + H+ + GT1b | cytosol | 2.4.99.8 | 1597__SBML_DOToSBML_DOT__peg_._132 | -
rxn06759_c: rxn06759 | CMP-N-acetylneuraminate + GM1 ⇌ CMP + H+ + GD1b | cytosol | 2.4.99.8 | 1597__SBML_DOToSBML_DOT__peg_._132 | -
rxn05814_c: ATP:nucleoside-phosphate phosphotransferase | ATP + Nucleoside phosphate ⇌ ADP + NDP | cytosol | 2.7.4.4 | 1597__SBML_DOToSBML_DOT__peg_._139 | -
rxn10317_c: myristoyl-lipoteichoic acid synthesis (n=24), unlinked, D-alanine substituted | 24 ATP + 24 D-Alanine + Myristoyllipoteichoic acid (n=24), linked, unsubstituted → 24 PPi + 24 AMP + 50 H+ + Myristoyllipoteichoic acid (n=24), linked, D-alanine substituted | cytosol | - | 1597__SBML_DOToSBML_DOT__peg_._1067 | -
rxn08296_c: diacylglycerol kinase (n-C14:1) | ATP + 1,2-Diacyl-sn-glycerol ditetradec-7-enoyl ⇌ ADP + 1,2-ditetradec-7-enoyl-sn-glycerol 3-phosphate | cytosol | 2.7.1.107 | 1597__SBML_DOToSBML_DOT__peg_._253 | -